One subsystem of AGORA2 Helicobacter pylori UM018, a genome-scale metabolic model of Helicobacter pylori UM018, version 2.01: 99 reactions and 6 genes.
Reactions are grouped by the subsystem they have in other AGORA2 strains.

- 2-methylpropionyl-ACP,isobutyryl-ACP + H+ + Malonyl-[acyl-carrier protein] -> 4-methyl-3-oxo-pentanoyl-ACP + acyl carrier protein + CO2 in the cytoplasm. 2-methylpropionyl-ACPmalonyl-[acyl-carrier-protein] C-acyltransferase (decarboxylating) (EC 2.3.1.41), encoded by H264_RS0107035 and H264_RS0103760.
- 4-methyl-3-oxo-pentanoyl-ACP + H+ + NADPH <-> 4-methyl-3-hydroxy-pentanoyl-ACP + NADP+ in the cytoplasm. 4-methyl-3-oxo-pentanoyl-ACPNADP+ oxidoreductase (EC 1.1.1.100), encoded by H264_RS0107045 or H264_RS0102190.
- 3-methylbutanoyl-ACP,isovaleryl-ACP + H+ + Malonyl-[acyl-carrier protein] -> 5-methyl-3-oxo-hexanoyl-ACP + acyl carrier protein + CO2 in the cytoplasm. 3-methylbutanoyl-ACPmalonyl-[acyl-carrier-protein] C-acyltransferase (decarboxylating) (EC 2.3.1.41), encoded by H264_RS0103760 and H264_RS0107035.
- 5-methyl-3-oxo-hexanoyl-ACP + H+ + NADPH <-> 5-methyl-3-hydroxy-hexanoyl-ACP + NADP+ in the cytoplasm. 5-methyl-3-oxo-hexanoyl-ACPNADP+ oxidoreductase (EC 1.1.1.100), encoded by H264_RS0102190 or H264_RS0107045.
- 5-methyl-3-hydroxy-hexanoyl-ACP -> 5-methyl-trans-hex-2-enoyl-ACP + H2O in the cytoplasm. 5-methyl-3-hydroxy-hexanoyl-ACP hydro-lyase (EC 4.2.1.59), no gene assigned.
- 5-methyl-trans-hex-2-enoyl-ACP + H+ + NADH -> 5-methyl-hexanoyl-ACP + NAD+ in the cytoplasm. 5-methyl-trans-hex-2-enoyl-ACPNAD+ oxidoreductase (A-specific) (EC 1.3.1.9), encoded by H264_RS0103725.
- 5-methyl-hexanoyl-ACP + H+ + Malonyl-[acyl-carrier protein] -> 7-methyl-3-oxo-octanoyl-ACP + acyl carrier protein + CO2 in the cytoplasm. 5-methyl-hexanoyl-ACPmalonyl-[acyl-carrier-protein] C-acyltransferase (decarboxylating) (EC 2.3.1.41), encoded by H264_RS0107035 and H264_RS0103760.
- 7-methyl-3-oxo-octanoyl-ACP + H+ + NADPH <-> 7-methyl-3-hydroxy-octanoyl-ACP + NADP+ in the cytoplasm. 7-methyl-3-oxo-octanoyl-ACPNADP+ oxidoreductase (EC 1.1.1.100), encoded by H264_RS0107045 or H264_RS0102190.
- 7-methyl-3-hydroxy-octanoyl-ACP -> 7-methyl-trans-oct-2-enoyl-ACP + H2O in the cytoplasm. 7-methyl-3-hydroxy-octanoyl-ACP hydro-lyase (EC 4.2.1.59), no gene assigned.
- 7-methyl-trans-oct-2-enoyl-ACP + H+ + NADH -> 7-methyl-octanoyl-ACP + NAD+ in the cytoplasm. 7-methyl-trans-oct-2-enoyl-ACPNAD+ oxidoreductase (A-specific) (EC 1.3.1.9), encoded by H264_RS0103725.
- 7-methyl-octanoyl-ACP + H+ + Malonyl-[acyl-carrier protein] -> 9-methyl-3-oxo-decanoyl-ACP + acyl carrier protein + CO2 in the cytoplasm. 7-methyl-octanoyl-ACPmalonyl-[acyl-carrier-protein] C-acyltransferase (decarboxylating) (EC 2.3.1.41), encoded by H264_RS0103760 and H264_RS0107035.
- 9-methyl-3-oxo-decanoyl-ACP + H+ + NADPH <-> 9-methyl-3-hydroxy-decanoyl-ACP + NADP+ in the cytoplasm. 9-methyl-3-oxo-decanoyl-ACPNADP+ oxidoreductase (EC 1.1.1.100), encoded by H264_RS0102190 or H264_RS0107045.
- 9-methyl-3-hydroxy-decanoyl-ACP -> 9-methyl-trans-dec-2-enoyl-ACP + H2O in the cytoplasm. 9-methyl-3-hydroxy-decanoyl-ACP hydro-lyase (EC 4.2.1.59), no gene assigned.
- 9-methyl-trans-dec-2-enoyl-ACP + H+ + NADH -> 9-methyl-decanoyl-ACP + NAD+ in the cytoplasm. 9-methyl-trans-dec-2-enoyl-ACPNAD+ oxidoreductase (A-specific) (EC 1.3.1.9), encoded by H264_RS0103725.
- 9-methyl-decanoyl-ACP + H+ + Malonyl-[acyl-carrier protein] -> 11-methyl-3-oxo-dodecanoyl-ACP + acyl carrier protein + CO2 in the cytoplasm. 9-methyl-decanoyl-ACPmalonyl-[acyl-carrier-protein] C-acyltransferase (decarboxylating) (EC 2.3.1.41), encoded by H264_RS0103760 and H264_RS0107035.
- 11-methyl-3-oxo-dodecanoyl-ACP + H+ + NADPH <-> 11-methyl-3-hydroxy-dodecanoyl-ACP + NADP+ in the cytoplasm. 11-methyl-3-oxo-dodecanoyl-ACPNADP+ oxidoreductase (EC 1.1.1.100), encoded by H264_RS0107045 or H264_RS0102190.
- 11-methyl-3-hydroxy-dodecanoyl-ACP -> 11-methyl-trans-dodec-2-enoyl-ACP + H2O in the cytoplasm. 11-methyl-3-hydroxy-dodecanoyl-ACP hydro-lyase (EC 4.2.1.59), no gene assigned.
- 11-methyl-trans-dodec-2-enoyl-ACP + H+ + NADH -> 11-methyl-dodecanoyl-ACP + NAD+ in the cytoplasm. 11-methyl-trans-dodec-2-enoyl-ACPNAD+ oxidoreductase (A-specific) (EC 1.3.1.9), encoded by H264_RS0103725.
- 11-methyl-dodecanoyl-ACP + H+ + Malonyl-[acyl-carrier protein] -> 13-methyl-3-oxo-tetra-decanoyl-ACP + acyl carrier protein + CO2 in the cytoplasm. 11-methyl-dodecanoyl-ACPmalonyl-[acyl-carrier-protein] C-acyltransferase (decarboxylating) (EC 2.3.1.41), encoded by H264_RS0107035 and H264_RS0103760.
- 13-methyl-3-oxo-tetra-decanoyl-ACP + H+ + NADPH <-> 13-methyl-3-hydroxy-tetra-decanoyl-ACP + NADP+ in the cytoplasm. 13-methyl-3-oxo-tetra-decanoyl-ACPNADP+ oxidoreductase (EC 1.1.1.100), encoded by H264_RS0102190 or H264_RS0107045.
- 13-methyl-3-hydroxy-tetra-decanoyl-ACP -> 13-methyl-trans-tetra-dec-2-enoyl-ACP + H2O in the cytoplasm. 13-methyl-3-hydroxy-tetra-decanoyl-ACP hydro-lyase (EC 4.2.1.59), no gene assigned.
- 13-methyl-trans-tetra-dec-2-enoyl-ACP + H+ + NADH -> 13-methyl-tetra-decanoyl-ACP + NAD+ in the cytoplasm. 13-methyl-trans-tetra-dec-2-enoyl-ACPNAD+ oxidoreductase (A-specific) (EC 1.3.1.9), encoded by H264_RS0103725.
- 13-methyl-tetra-decanoyl-ACP + H+ + Malonyl-[acyl-carrier protein] -> 15-methyl-3-oxo-hexa-decanoyl-ACP + acyl carrier protein + CO2 in the cytoplasm. 13-methyl-tetra-decanoyl-ACPmalonyl-[acyl-carrier-protein] C-acyltransferase (decarboxylating) (EC 2.3.1.41), encoded by H264_RS0107035 and H264_RS0103760.
- 15-methyl-3-oxo-hexa-decanoyl-ACP + H+ + NADPH <-> 15-methyl-3-hydroxy-hexa-decanoyl-ACP + NADP+ in the cytoplasm. 15-methyl-3-oxo-hexa-decanoyl-ACPNADP+ oxidoreductase (EC 1.1.1.100), encoded by H264_RS0102190 or H264_RS0107045.
- 15-methyl-3-hydroxy-hexa-decanoyl-ACP -> 15-methyl-trans-hexa-dec-2-enoyl-ACP + H2O in the cytoplasm. 15-methyl-3-hydroxy-hexa-decanoyl-ACP hydro-lyase (EC 4.2.1.59), no gene assigned.
- 15-methyl-trans-hexa-dec-2-enoyl-ACP + H+ + NADH -> 15-methyl-hexa-decanoyl-ACP + NAD+ in the cytoplasm. 15-methyl-trans-hexa-dec-2-enoyl-ACPNAD+ oxidoreductase (A-specific) (EC 1.3.1.9), encoded by H264_RS0103725.
- 2-methylbutanoyl-ACP,2-methylbutyryl-ACP + H+ + Malonyl-[acyl-carrier protein] -> 4-methyl-3-oxo-hexanoyl-ACP + acyl carrier protein + CO2 in the cytoplasm. 4-methyl-3-oxo-hexanoyl-ACPmalonyl-[acyl-carrier-protein] C-acyltransferase (decarboxylating) (EC 2.3.1.41), encoded by H264_RS0107035 and H264_RS0103760.
- 4-methyl-3-oxo-hexanoyl-ACP + H+ + NADPH <-> 4-methyl-3-hydroxy-hexanoyl-ACP + NADP+ in the cytoplasm. 4-methyl-3-oxo-hexanoyl-ACPNADP+ oxidoreductase (EC 1.1.1.100), encoded by H264_RS0102190 or H264_RS0107045.
- 4-methyl-3-hydroxy-hexanoyl-ACP -> 4-methyl-trans-hex-2-enoyl-ACP + H2O in the cytoplasm. 4-methyl-3-hydroxy-hexanoyl-ACP hydro-lyase (EC 4.2.1.59), no gene assigned.
- 4-methyl-trans-hex-2-enoyl-ACP + H+ + NADH -> 4-methyl-hexanoyl-ACP + NAD+ in the cytoplasm. 4-methyl-trans-hex-2-enoyl-ACPNAD+ oxidoreductase (A-specific) (EC 1.3.1.9), encoded by H264_RS0103725.
- 4-methyl-hexanoyl-ACP + H+ + Malonyl-[acyl-carrier protein] -> 6-methyl-3-oxo-octanoyl-ACP + acyl carrier protein + CO2 in the cytoplasm. 4-methyl-hexanoyl-ACPmalonyl-[acyl-carrier-protein] C-acyltransferase (decarboxylating) (EC 2.3.1.41), encoded by H264_RS0107035 and H264_RS0103760.
- 6-methyl-3-oxo-octanoyl-ACP + H+ + NADPH <-> 6-methyl-3-hydroxy-octanoyl-ACP + NADP+ in the cytoplasm. 6-methyl-3-oxo-octanoyl-ACPNADP+ oxidoreductase (EC 1.1.1.100), encoded by H264_RS0107045 or H264_RS0102190.
- 6-methyl-3-hydroxy-octanoyl-ACP -> 6-methyl-trans-oct-2-enoyl-ACP + H2O in the cytoplasm. 6-methyl-3-hydroxy-octanoyl-ACP hydro-lyase (EC 4.2.1.59), no gene assigned.
- 6-methyl-trans-oct-2-enoyl-ACP + H+ + NADH -> 6-methyl-octanoyl-ACP + NAD+ in the cytoplasm. 6-methyl-trans-oct-2-enoyl-ACPNAD+ oxidoreductase (A-specific) (EC 1.3.1.9), encoded by H264_RS0103725.
- 6-methyl-octanoyl-ACP + H+ + Malonyl-[acyl-carrier protein] -> 8-methyl-3-oxo-decanoyl-ACP + acyl carrier protein + CO2 in the cytoplasm. 6-methyl-octanoyl-ACPmalonyl-[acyl-carrier-protein] C-acyltransferase (decarboxylating) (EC 2.3.1.41), encoded by H264_RS0103760 and H264_RS0107035.
- 8-methyl-3-oxo-decanoyl-ACP + H+ + NADPH <-> 8-methyl-3-hydroxy-decanoyl-ACP + NADP+ in the cytoplasm. 8-methyl-3-oxo-decanoyl-ACPNADP+ oxidoreductase (EC 1.1.1.100), encoded by H264_RS0107045 or H264_RS0102190.
- 8-methyl-3-hydroxy-decanoyl-ACP -> 8-methyl-trans-dec-2-enoyl-ACP + H2O in the cytoplasm. 8-methyl-3-hydroxy-decanoyl-ACP hydro-lyase (EC 4.2.1.59), no gene assigned.
- 8-methyl-trans-dec-2-enoyl-ACP + H+ + NADH -> 8-methyl-decanoyl-ACP + NAD+ in the cytoplasm. 8-methyl-trans-dec-2-enoyl-ACPNAD+ oxidoreductase (A-specific) (EC 1.3.1.9), encoded by H264_RS0103725.
- 8-methyl-decanoyl-ACP + H+ + Malonyl-[acyl-carrier protein] -> 10-methyl-3-oxo-dodecanoyl-ACP + acyl carrier protein + CO2 in the cytoplasm. 8-methyl-decanoyl-ACPmalonyl-[acyl-carrier-protein] C-acyltransferase (decarboxylating) (EC 2.3.1.41), encoded by H264_RS0107035 and H264_RS0103760.
- 10-methyl-3-oxo-dodecanoyl-ACP + H+ + NADPH <-> 10-methyl-3-hydroxy-dodecanoyl-ACP + NADP+ in the cytoplasm. 10-methyl-3-oxo-dodecanoyl-ACPNADP+ oxidoreductase (EC 1.1.1.100), encoded by H264_RS0102190 or H264_RS0107045.
- 10-methyl-3-hydroxy-dodecanoyl-ACP -> 10-methyl-trans-dodec-2-enoyl-ACP + H2O in the cytoplasm. 10-methyl-3-hydroxy-dodecanoyl-ACP hydro-lyase (EC 4.2.1.59), no gene assigned.
- 10-methyl-trans-dodec-2-enoyl-ACP + H+ + NADH -> 10-methyl-dodecanoyl-ACP + NAD+ in the cytoplasm. 10-methyl-trans-dodec-2-enoyl-ACPNAD+ oxidoreductase (A-specific) (EC 1.3.1.9), encoded by H264_RS0103725.
- 10-methyl-dodecanoyl-ACP + H+ + Malonyl-[acyl-carrier protein] -> 12-methyl-3-oxo-tetra-decanoyl-ACP + acyl carrier protein + CO2 in the cytoplasm. 10-methyl-dodecanoyl-ACPmalonyl-[acyl-carrier-protein] C-acyltransferase (decarboxylating) (EC 2.3.1.41), encoded by H264_RS0103760 and H264_RS0107035.
- 12-methyl-3-oxo-tetra-decanoyl-ACP + H+ + NADPH <-> 12-methyl-3-hydroxy-tetra-decanoyl-ACP + NADP+ in the cytoplasm. 12-methyl-3-oxo-tetra-decanoyl-ACPNADP+ oxidoreductase (EC 1.1.1.100), encoded by H264_RS0107045 or H264_RS0102190.
- 12-methyl-3-hydroxy-tetra-decanoyl-ACP -> 12-methyl-trans-tetra-dec-2-enoyl-ACP + H2O in the cytoplasm. 12-methyl-3-hydroxy-tetra-decanoyl-ACP hydro-lyase (EC 4.2.1.59), no gene assigned.
- 12-methyl-trans-tetra-dec-2-enoyl-ACP + H+ + NADH -> 12-methyl-tetra-decanoyl-ACP + NAD+ in the cytoplasm. 12-methyl-trans-tetra-dec-2-enoyl-ACPNAD+ oxidoreductase (A-specific) (EC 1.3.1.9), encoded by H264_RS0103725.
- 12-methyl-tetra-decanoyl-ACP + H+ + Malonyl-[acyl-carrier protein] -> 14-methyl-3-oxo-hexa-decanoyl-ACP + acyl carrier protein + CO2 in the cytoplasm. 12-methyl-tetra-decanoyl-ACPmalonyl-[acyl-carrier-protein] C-acyltransferase (decarboxylating) (EC 2.3.1.41), encoded by H264_RS0107035 and H264_RS0103760.
- 14-methyl-3-oxo-hexa-decanoyl-ACP + H+ + NADPH <-> 14-methyl-3-hydroxy-hexa-decanoyl-ACP + NADP+ in the cytoplasm. 14-methyl-3-oxo-hexa-decanoyl-ACPNADP+ oxidoreductase (EC 1.1.1.100), encoded by H264_RS0102190 or H264_RS0107045.
- 14-methyl-3-hydroxy-hexa-decanoyl-ACP -> 14-methyl-trans-hexa-dec-2-enoyl-ACP + H2O in the cytoplasm. 14-methyl-3-hydroxy-hexa-decanoyl-ACP hydro-lyase (EC 4.2.1.59), no gene assigned.
- 14-methyl-trans-hexa-dec-2-enoyl-ACP + H+ + NADH -> 14-methyl-hexa-decanoyl-ACP + NAD+ in the cytoplasm. 14-methyl-trans-hexa-dec-2-enoyl-ACPNAD+ oxidoreductase (A-specific) (EC 1.3.1.9), encoded by H264_RS0103725.
- 10-methyl-trans-undec-2-enoyl-ACP + H+ + NADH -> 10-methyl-undecanoyl-ACP + NAD+ in the cytoplasm. 10-methyl-trans-undec-2-enoyl-ACPNAD+ oxidoreductase (A-specific) (EC 1.3.1.9), encoded by H264_RS0103725.
- 10-methyl-undecanoyl-ACP + H+ + Malonyl-[acyl-carrier protein] -> 12-methyl-3-oxo-tridecanoyl-ACP + acyl carrier protein + CO2 in the cytoplasm. 10-methyl-undecanoyl-ACPmalonyl-[acyl-carrier-protein] C-acyltransferase (decarboxylating) (EC 2.3.1.41), encoded by H264_RS0103760 and H264_RS0107035.
- 12-methyl-3-oxo-tridecanoyl-ACP + H+ + NADPH <-> 12-methyl-3-hydroxy-tridecanoyl-ACP + NADP+ in the cytoplasm. 12-methyl-3-oxo-tridecanoyl-ACPNADP+ oxidoreductase (EC 1.1.1.100), encoded by H264_RS0102190 or H264_RS0107045.
- 12-methyl-trans-tridec-2-enoyl-ACP + H+ + NADH -> 12-methyl-tridecanoyl-ACP + NAD+ in the cytoplasm. 12-methyl-trans-tridec-2-enoyl-ACPNAD+ oxidoreductase (A-specific) (EC 1.3.1.9), encoded by H264_RS0103725.
- 12-methyl-tridecanoyl-ACP + H+ + Malonyl-[acyl-carrier protein] -> 14-methyl-3-oxo-pentadecanoyl-ACP + acyl carrier protein + CO2 in the cytoplasm. 12-methyl-tridecanoyl-ACPmalonyl-[acyl-carrier-protein] C-acyltransferase (decarboxylating) (EC 2.3.1.41), encoded by H264_RS0103760 and H264_RS0107035.
- 14-methyl-3-oxo-pentadecanoyl-ACP + H+ + NADPH <-> 14-methyl-3-hydroxy-pentadecanoyl-ACP + NADP+ in the cytoplasm. 14-methyl-3-oxo-pentadecanoyl-ACPNADP+ oxidoreductase (EC 1.1.1.100), encoded by H264_RS0107045 or H264_RS0102190.
- 14-methyl-trans-pentadec-2-enoyl-ACP + H+ + NADH -> 14-methyl-pentadecanoyl-ACP + NAD+ in the cytoplasm. 14-methyl-trans-pentadec-2-enoyl-ACPNAD+ oxidoreductase (A-specific) (EC 1.3.1.9), encoded by H264_RS0103725.
- 4-methyl-trans-pent-2-enoyl-ACP + H+ + NADH -> 4-methyl-pentanoyl-ACP + NAD+ in the cytoplasm. 4-methyl-trans-pent-2-enoyl-ACPNAD+ oxidoreductase (A-specific) (EC 1.3.1.9), encoded by H264_RS0103725.
- 4-methyl-pentanoyl-ACP + H+ + Malonyl-[acyl-carrier protein] -> 6-methyl-3-oxo-heptanoyl-ACP + acyl carrier protein + CO2 in the cytoplasm. 4-methyl-pentanoyl-ACPmalonyl-[acyl-carrier-protein] C-acyltransferase (decarboxylating) (EC 2.3.1.41), encoded by H264_RS0107035 and H264_RS0103760.
- 6-methyl-3-oxo-heptanoyl-ACP + H+ + NADPH <-> 6-methyl-3-hydroxy-heptanoyl-ACP + NADP+ in the cytoplasm. 6-methyl-3-oxo-heptanoyl-ACPNADP+ oxidoreductase (EC 1.1.1.100), encoded by H264_RS0102190 or H264_RS0107045.
- 6-methyl-trans-hept-2-enoyl-ACP + H+ + NADH -> 6-methyl-heptanoyl-ACP + NAD+ in the cytoplasm. 6-methyl-trans-hept-2-enoyl-ACPNAD+ oxidoreductase (A-specific) (EC 1.3.1.9), encoded by H264_RS0103725.
- 6-methyl-heptanoyl-ACP + H+ + Malonyl-[acyl-carrier protein] -> 8-methyl-3-oxo-nonanoyl-ACP + acyl carrier protein + CO2 in the cytoplasm. 6-methyl-heptanoyl-ACPmalonyl-[acyl-carrier-protein] C-acyltransferase (decarboxylating) (EC 2.3.1.41), encoded by H264_RS0103760 and H264_RS0107035.
- 8-methyl-3-oxo-nonanoyl-ACP + H+ + NADPH <-> 8-methyl-3-hydroxy-nonanoyl-ACP + NADP+ in the cytoplasm. 8-methyl-3-oxo-nonanoyl-ACPNADP+ oxidoreductase (EC 1.1.1.100), encoded by H264_RS0107045 or H264_RS0102190.
- 8-methyl-trans-non-2-enoyl-ACP + H+ + NADH -> 8-methyl-nonanoyl-ACP + NAD+ in the cytoplasm. 8-methyl-trans-non-2-enoyl-ACPNAD+ oxidoreductase (A-specific) (EC 1.3.1.9), encoded by H264_RS0103725.
- 8-methyl-nonanoyl-ACP + H+ + Malonyl-[acyl-carrier protein] -> 10-methyl-3-oxo-undecanoyl-ACP + acyl carrier protein + CO2 in the cytoplasm. 8-methyl-nonanoyl-ACPmalonyl-[acyl-carrier-protein] C-acyltransferase (decarboxylating) (EC 2.3.1.41), encoded by H264_RS0103760 and H264_RS0107035.
- 10-methyl-3-oxo-undecanoyl-ACP + H+ + NADPH <-> 10-methyl-3-hydroxy-undecanoyl-ACP + NADP+ in the cytoplasm. 10-methyl-3-oxo-undecanoyl-ACPNADP+ oxidoreductase (EC 1.1.1.100), encoded by H264_RS0102190 or H264_RS0107045.
- Acetyl-ACP + H+ + Malonyl-[acyl-carrier protein] -> acyl carrier protein + Acetoacetyl-ACP + CO2 in the cytoplasm. beta-ketoacyl-ACP synthase (EC 2.3.1.41), encoded by H264_RS0103760 and H264_RS0107035.
- Acetoacetyl-ACP + H+ + NADPH <-> (3R)-3-Hydroxyacyl-[acyl-carrier protein] + NADP+ in the cytoplasm. 3-oxoacyl-[acyl-carrier-protein] reductase (n-C4:0) (EC 1.1.1.100), encoded by H264_RS0107045 or H264_RS0102190 or WP_024113909.1.
- (3R)-3-Hydroxyacyl-[acyl-carrier protein] -> But-2-enoyl-[acyl-carrier protein] + H2O in the cytoplasm. 3-hydroxyacyl-[acyl-carrier-protein] dehydratase (n-C4:0) (EC 4.2.1.59), no gene assigned.
- But-2-enoyl-[acyl-carrier protein] + H+ + NADH -> Butyryl-ACP (n-C4:0ACP) + NAD+ in the cytoplasm. enoyl-[acyl-carrier-protein] reductase (NADH) (n-C4:0) (EC 1.3.1.9), encoded by H264_RS0103725.
- Butyryl-ACP (n-C4:0ACP) + H+ + Malonyl-[acyl-carrier protein] -> 3-Oxohexanoyl-[acyl-carrier protein] + acyl carrier protein + CO2 in the cytoplasm. 3-oxoacyl-[acyl-carrier-protein] synthase (n-C6:0) (EC 2.3.1.41), encoded by H264_RS0107035 and H264_RS0103760.
- 3-Oxohexanoyl-[acyl-carrier protein] + H+ + NADPH <-> (R)-3-Hydroxyhexanoyl-[acyl-carrier protein] + NADP+ in the cytoplasm. 3-oxoacyl-[acyl-carrier-protein] reductase (n-C6:0) (EC 1.1.1.100), encoded by H264_RS0102190 or H264_RS0107045 or WP_024113909.1.
- (R)-3-Hydroxyhexanoyl-[acyl-carrier protein] -> H2O + trans-Hex-2-enoyl-[acyl-carrier protein] in the cytoplasm. 3-hydroxyacyl-[acyl-carrier-protein] dehydratase (n-C6:0) (EC 4.2.1.59), no gene assigned.
- H+ + NADH + trans-Hex-2-enoyl-[acyl-carrier protein] -> Hexanoyl-ACP (n-C6:0ACP) + NAD+ in the cytoplasm. enoyl-[acyl-carrier-protein] reductase (NADH) (n-C6:0) (EC 1.3.1.9), encoded by H264_RS0103725.
- H+ + Hexanoyl-ACP (n-C6:0ACP) + Malonyl-[acyl-carrier protein] -> 3-Oxooctanoyl-[acyl-carrier protein] + acyl carrier protein + CO2 in the cytoplasm. 3-oxoacyl-[acyl-carrier-protein] synthase (n-C8:0) (EC 2.3.1.41), encoded by H264_RS0103760 and H264_RS0107035.
- 3-Oxooctanoyl-[acyl-carrier protein] + H+ + NADPH <-> (R)-3-Hydroxyoctanoyl-[acyl-carrier protein] + NADP+ in the cytoplasm. 3-oxoacyl-[acyl-carrier-protein] reductase (n-C8:0) (EC 1.1.1.100), encoded by H264_RS0102190 or H264_RS0107045 or WP_024113909.1.
- (R)-3-Hydroxyoctanoyl-[acyl-carrier protein] -> H2O + trans-Oct-2-enoyl-[acyl-carrier protein] in the cytoplasm. 3-hydroxyacyl-[acyl-carrier-protein] dehydratase (n-C8:0) (EC 4.2.1.59), no gene assigned.
- H+ + NADH + trans-Oct-2-enoyl-[acyl-carrier protein] -> NAD+ + Octanoyl-ACP (n-C8:0ACP) in the cytoplasm. enoyl-[acyl-carrier-protein] reductase (NADH) (n-C8:0) (EC 1.3.1.9), encoded by H264_RS0103725.
- H+ + Malonyl-[acyl-carrier protein] + Octanoyl-ACP (n-C8:0ACP) -> 3-Oxodecanoyl-[acyl-carrier protein] + acyl carrier protein + CO2 in the cytoplasm. 3-oxoacyl-[acyl-carrier-protein] synthase (n-C10:0) (EC 2.3.1.41), encoded by H264_RS0103760 and H264_RS0107035.
- 3-Oxodecanoyl-[acyl-carrier protein] + H+ + NADPH <-> (R)-3-Hydroxydecanoyl-[acyl-carrier protein] + NADP+ in the cytoplasm. 3-oxoacyl-[acyl-carrier-protein] reductase (n-C10:0) (EC 1.1.1.100), encoded by H264_RS0107045 or H264_RS0102190 or WP_024113909.1.
- (R)-3-Hydroxydecanoyl-[acyl-carrier protein] -> H2O + trans-Dec-2-enoyl-[acyl-carrier protein] in the cytoplasm. 3-hydroxyacyl-[acyl-carrier-protein] dehydratase (n-C10:0) (EC 4.2.1.59), no gene assigned.
- H+ + NADH + trans-Dec-2-enoyl-[acyl-carrier protein] -> Decanoyl-ACP (n-C10:0ACP) + NAD+ in the cytoplasm. enoyl-[acyl-carrier-protein] reductase (NADH) (n-C10:0) (EC 1.3.1.9), encoded by H264_RS0103725.
- Decanoyl-ACP (n-C10:0ACP) + H+ + Malonyl-[acyl-carrier protein] -> 3-Oxododecanoyl-[acyl-carrier protein] + acyl carrier protein + CO2 in the cytoplasm. 3-oxoacyl-[acyl-carrier-protein] synthase (n-C12:0) (EC 2.3.1.41), encoded by H264_RS0103760 and H264_RS0107035.
- 3-Oxododecanoyl-[acyl-carrier protein] + H+ + NADPH <-> (R)-3-Hydroxydodecanoyl-[acyl-carrier protein] + NADP+ in the cytoplasm. 3-oxoacyl-[acyl-carrier-protein] reductase (n-C12:0) (EC 1.1.1.100), encoded by H264_RS0107045 or H264_RS0102190 or WP_024113909.1.
- (R)-3-Hydroxydodecanoyl-[acyl-carrier protein] -> H2O + trans-Dodec-2-enoyl-[acyl-carrier protein] in the cytoplasm. 3-hydroxyacyl-[acyl-carrier-protein] dehydratase (n-C12:0) (EC 4.2.1.59), no gene assigned.
- H+ + NADH + trans-Dodec-2-enoyl-[acyl-carrier protein] -> Dodecanoyl-ACP (n-C12:0ACP) + NAD+ in the cytoplasm. enoyl-[acyl-carrier-protein] reductase (NADH) (n-C12:0) (EC 1.3.1.9), encoded by H264_RS0103725.
- Dodecanoyl-ACP (n-C12:0ACP) + H+ + Malonyl-[acyl-carrier protein] -> 3-Oxotetradecanoyl-[acyl-carrier protein] + acyl carrier protein + CO2 in the cytoplasm. 3-oxoacyl-[acyl-carrier-protein] synthase (n-C14:0) (EC 2.3.1.41), encoded by H264_RS0103760 and H264_RS0107035.
- 3-Oxotetradecanoyl-[acyl-carrier protein] + H+ + NADPH <-> (R)-3-Hydroxytetradecanoyl-[acyl-carrier protein] + NADP+ in the cytoplasm. 3-oxoacyl-[acyl-carrier-protein] reductase (n-C14:0) (EC 1.1.1.100), encoded by H264_RS0107045 or H264_RS0102190 or WP_024113909.1.
- (R)-3-Hydroxytetradecanoyl-[acyl-carrier protein] -> H2O + trans-Tetradec-2-enoyl-[acyl-carrier protein] in the cytoplasm. 3-hydroxyacyl-[acyl-carrier-protein] dehydratase (n-C14:0) (EC 4.2.1.59), no gene assigned.
- H+ + NADH + trans-Tetradec-2-enoyl-[acyl-carrier protein] -> Myristoyl-ACP (n-C14:0ACP) + NAD+ in the cytoplasm. enoyl-[acyl-carrier-protein] reductase (NADH) (n-C14:0) (EC 1.3.1.9), encoded by H264_RS0103725.
- H+ + Malonyl-[acyl-carrier protein] + Myristoyl-ACP (n-C14:0ACP) -> 3-Oxohexadecanoyl-[acyl-carrier protein] + acyl carrier protein + CO2 in the cytoplasm. 3-oxoacyl-[acyl-carrier-protein] synthase (n-C16:0) (EC 2.3.1.41), encoded by H264_RS0103760 and H264_RS0107035.
- 3-Oxohexadecanoyl-[acyl-carrier protein] + H+ + NADPH <-> R-3-hydroxypalmitoyl-[acyl-carrier protein] + NADP+ in the cytoplasm. 3-oxoacyl-[acyl-carrier-protein] reductase (n-C16:0) (EC 1.1.1.100), encoded by H264_RS0107045 or H264_RS0102190 or WP_024113909.1.
- R-3-hydroxypalmitoyl-[acyl-carrier protein] -> H2O + trans-Hexadec-2-enoyl-[acyl-carrier protein] in the cytoplasm. 3-hydroxyacyl-[acyl-carrier-protein] dehydratase (n-C16:0) (EC 4.2.1.59), no gene assigned.
- H+ + NADH + trans-Hexadec-2-enoyl-[acyl-carrier protein] -> NAD+ + Palmitoyl-ACP (n-C16:0ACP) in the cytoplasm. enoyl-[acyl-carrier-protein] reductase (NADH) (n-C16:0) (EC 1.3.1.9), encoded by H264_RS0103725.
- H+ + Malonyl-[acyl-carrier protein] + Palmitoyl-ACP (n-C16:0ACP) -> 3-Oxooctadecanoyl-[acyl-carrier protein] + acyl carrier protein + CO2 in the cytoplasm. 3-oxoacyl-[acyl-carrier-protein] synthase (n-C18:0) (EC 2.3.1.41), encoded by H264_RS0103760 and H264_RS0107035.
- 3-Oxooctadecanoyl-[acyl-carrier protein] + H+ + NADPH <-> (R)-3-Hydroxyoctadecanoyl-[acyl-carrier protein] + NADP+ in the cytoplasm. 3-oxoacyl-[acyl-carrier-protein] reductase (n-C18:0) (EC 1.1.1.100), encoded by H264_RS0102190 or H264_RS0107045.
- (R)-3-Hydroxyoctadecanoyl-[acyl-carrier protein] -> H2O + trans-octadec-2-enoyl-[acyl-carrier protein] in the cytoplasm. 3-hydroxyacyl-[acyl-carrier-protein] dehydratase (n-C18:0) (EC 4.2.1.59), no gene assigned.
- H+ + NADH + trans-octadec-2-enoyl-[acyl-carrier protein] -> NAD+ + Octadecanoyl-ACP (n-C18:0ACP) in the cytoplasm. enoyl-[acyl-carrier-protein] reductase (NADH) (n-C18:0) (EC 1.3.1.9), encoded by H264_RS0103725.
- 3-Oxostearoyl-ACP + H+ + NADPH -> 3-Hydroxystearoyl-ACP + NADP+ in the cytoplasm. Fatty Acid Synthase Polyunsaturated Fatty Acid Biosynthesis (EC 2.3.1.85), encoded by WP_024113909.1.

Genes: H264_RS0107045, H264_RS0102190, WP_024113909.1, H264_RS0103760, H264_RS0107035, H264_RS0103725

Subsystem: Fatty acid synthesis